Pentose and glucuronate interconversions in an organism or community that the file does not name
Subsystem of MEint4252 (joshamilton/Hamilton_acI_2017), a genome-scale metabolic model of an organism or community that the file does not name. It holds 4 reactions and 4 genes.
The model file names no subsystems; reactions are grouped by the subsystem or pathway that their identifiers have in BiGG, VMH, KEGG or MetaCyc, so a group may be only a fragment of its pathway.

1. ATP:L-rhamnulose 1-phosphotransferase (rxn01390_c), EC 2.7.1.5
   L-Lyxulose <-> L-Xylulose 1-phosphate  (cytosol)
   Genes: MEint4252_CDS_1992

2. 2,5-dioxopentanoate:NADP+ 5-oxidoreductase (rxn00196_c), EC 1.2.1.26, 1.2.1.3
   2,5-Dioxopentanoate -> 2-Oxoglutarate  (cytosol)
   Genes: MEint4252_CDS_1983

3. D-Xylose ketol-isomerase (rxn01044_c), EC 5.3.1.5
   Xylose <-> D-Lyxulose  (cytosol)
   Genes: MEint4252_CDS_1318

4. ATP:D-xylulose 5-phosphotransferase (rxn01199_c), EC 2.7.1.17
   D-Lyxulose <-> D-Xylulose5-phosphate  (cytosol)
   Genes: MEint4252_CDS_1252